One subsystem of Eubacterium rectale ATCC 33656 (cgj-tang/MAMBO_MCMC_run), a genome-scale metabolic model of Agathobacter rectalis ATCC 33656: 5 reactions and 5 genes.
The model file names no subsystems; reactions are grouped by the subsystem or pathway that their identifiers have in BiGG, VMH, KEGG or MetaCyc, so a group may be only a fragment of its pathway.

1. aminopropanol dehydrogenase, EC 1.1.1.75
   ammonioacetone + H+ + NADH -> 1-Aminopropan-2-ol + NAD+  (cytosol)

2. aspartate kinase, irreversible
   L-aspartate(1-) + ATP -> 4-Phospho-L-aspartate + ADP  (cytosol)
   Genes: 657318.4.peg.2316

3. homoserine dehydrogenase (NADH), EC 1.1.1.3
   L-homoserine + NAD+ <-> L-Aspartate 4-semialdehyde + H+ + NADH  (cytosol)
   Genes: 657318.4.peg.84

4. 3-Phospho-D-glycerateNAD+ 2-oxidoreductase, EC 1.1.1.95
   3-Phospho-D-glycerate + NAD+ <-> 3-phosphonatooxypyruvate(3-) + H+ + NADH  (cytosol)
   Genes: 657318.4.peg.1246 or 657318.4.peg.229

5. Threonine Aldolase, EC 4.1.2.5
   L-threonine <-> acetaldehyde + Glycine  (cytosol)
   Genes: 657318.4.peg.2604

Subsystem: Glycine, serine, alanine, and threonine metabolism